Halomonas_elongata_DL7_SEED_model (elenagasl/regolith-fertilization-models): Carbon fixation in photosynthetic organisms
Organism: Halomonas elongata
3 reactions and 8 genes.
The model file names no subsystems; reactions are grouped by the subsystem or pathway that their identifiers have in BiGG, VMH, KEGG or MetaCyc, so a group may be only a fragment of its pathway.

1. Sedoheptulose 1,7-bisphosphate D-glyceraldehyde-3-phosphate-lyase (rxn01334_c0), EC 4.1.2.-, 4.1.2.13
   Sedoheptulose 1,7-bisphosphate <=> Glycerone-phosphate + D-Erythrose4-phosphate  (cytosol_0)
   Genes: fig|2746.29.peg.192 or fig|2746.29.peg.195

2. D Fructose 6 phosphate D glyceraldehyde 3 phosphate glycolaldehyde transferase (rxn00785_c0), EC 2.2.1.1
   D-fructose-6-phosphate + Glyceraldehyde3-phosphate <=> D-Xylulose5-phosphate + D-Erythrose4-phosphate  (cytosol_0)
   Genes: (fig|2746.29.peg.3271 or fig|2746.29.peg.209 or fig|2746.29.peg.196) or fig|2746.29.peg.3281 or fig|2746.29.peg.3282

3. Sedoheptulose 1,7-bisphosphate 1-phosphohydrolase (rxn01345_c0), EC 3.1.3.11, 3.1.3.37
   H2O + Sedoheptulose 1,7-bisphosphate => Phosphate + Sedoheptulose7-phosphate  (cytosol_0)
   Genes: fig|2746.29.peg.6